lane121s003965_shovill (franciscozorrilla/soil_auxo): genome-scale metabolic model of an organism or community that the file does not name
File lane121s003965_shovill.xml in the GitHub repository franciscozorrilla/soil_auxo.
Description: This model was built with CarveMe version 1.5.1

The model has 1595 reactions, 1092 metabolites and 918 genes. Metabolites by compartment: cytosol 717, extracellular space 192, periplasm 183.
The model file names no subsystems; reactions are grouped by the subsystem or pathway that their identifiers have in BiGG, VMH, KEGG or MetaCyc, so a group may be only a fragment of its pathway.

Subsystems (reactions, genes):
- Exchange and demand reactions: 194, 0
- Transport, Inner Membrane: 147, 83
- Transport: 136, 142
- Nucleotide Salvage Pathway: 94, 59
- Cofactor and Prosthetic Group Biosynthesis: 91, 105
- Alternate Carbon Metabolism: 84, 57
- Transport, Outer Membrane Porin: 78, 1
- Glycerophospholipid metabolism: 75, 15
- Cell Envelope Biosynthesis: 37, 31
- Transport, extracellular: 35, 38
- Membrane Lipid Metabolism: 33, 17
- Arginine and proline metabolism: 30, 39
- Murein Recycling: 29, 12
- Inorganic Ion Transport and Metabolism: 28, 21
- Amino acids and related molecules: 26, 22
- Tyrosine, Tryptophan, and Phenylalanine Metabolism: 21, 21
- Methionine Metabolism: 20, 17
- Valine, leucine, and isoleucine metabolism: 19, 18
- Purine and Pyrimidine Biosynthesis: 19, 20
- Glycolysis / Gluconeogenesis: 19, 31
- Carbohydrates and related molecules: 17, 14
- Nucleotides and nucleic acids: 14, 8
- Oxidative Phosphorylation: 14, 23
- Threonine and Lysine Metabolism: 13, 15
- Lipids: 12, 18
- Cysteine Metabolism: 12, 17
- Histidine metabolism: 12, 13
- Transport, Outer Membrane: 11, 1
- Murein Biosynthesis: 11, 8
- Pyruvate metabolism: 10, 10
- Folate Metabolism: 10, 11
- Amino Acid Metabolism: 10, 2
- Glycine and Serine Metabolism: 10, 13
- Citric Acid Cycle: 9, 14
- Nitrogen metabolism: 9, 3
- Pentose phosphate pathway: 9, 8
- Alanine and Aspartate Metabolism: 7, 16
- Phosphate and sulfur: 7, 1
- Anaplerotic Reactions: 7, 9
- Coenzymes and prosthetic groups: 6, 7
- Membrane bioenergetics: 6, 17
- Valine, leucine and isoleucine degradation: 6, 8
- Fatty Acid Degradation: 5, 9
- Methylglyoxal Metabolism: 5, 6
- Lysine metabolism: 5, 2
- Pyrimidine metabolism: 5, 3
- Nucleotide Metabolism: 4, 4
- Starch and sucrose metabolism: 4, 3
- Butanoate metabolism: 4, 5
- Purine metabolism: 4, 4
- Fatty Acid Metabolism: 4, 0
- Fatty acid synthesis: 4, 10
- Mannan Metabolism: 4, 1
- Xylan Metabolism: 4, 1
- Glutamate metabolism: 4, 4
- Fructose and mannose metabolism: 3, 3
- Propanoate metabolism: 3, 2
- Glycerolipid metabolism: 3, 4
- Glycine, serine and threonine metabolism: 3, 2
- Transport of unknown mechanism: 3, 0
- Reactions with no subsystem: 3, 2
- Fatty acid activation: 3, 4
- Glyoxylate and dicarboxylate metabolism: 3, 3
- Glyoxylate Metabolism: 3, 2
- Central Metabolism: 3, 2
- 1 2 Propanediol Catabolism: 2, 1
- Nucleotides: 2, 1
- Lysine degradation: 2, 0
- Sulfur metabolism: 2, 1
- ATP-driven transport: 2, 6
- Aromatic Compound degradation: 2, 1
- ROS Detoxification: 2, 5
- Alternate Carbon and Nitrogen source, D Amino acids Metabolism: 2, 0
- Folate biosynthesis: 2, 2
- Riboflavin metabolism: 2, 2
- Alternate Carbon and Nitrogen source, Amines and Polyamines Metabolism: 2, 0
- Galactose metabolism: 2, 0
- Glucan Metabolism: 2, 1
- Cofactor and Prosthetic Group Metabolism: 2, 5
- Biomass and maintenance functions: 2, 2
- Ubiquinone and other terpenoid-quinone biosynthesis: 1, 1
- Complex Alcohol Metabolism: 1, 1
- Benzoate degradation: 1, 1
- Lysine biosynthesis: 1, 0
- Carbohydrate Metabolism: 1, 1
- Alternate Carbon, Butanediol Metabolism: 1, 7
- Purine metabolism (De novo): 1, 2
- Redox Metabolism: 1, 1
- Phenylalanine, tyrosine and tryptophan biosynthesis: 1, 2
- Pentose and glucuronate interconversions: 1, 1
- Other Amino Acid Metabolism: 1, 1
- Phenylacetyl-CoA pathway: 1, 2
- Alternate Carbon, Ascorbate and Aldarate Metabolism: 1, 0
- Energy Metabolism: 1, 3
- Methane metabolism: 1, 2
- Iron uptake and metabolism: 1, 0
- PEP-dependent transporter: 1, 0
- One carbon pool by folate: 1, 1
- Glutathione metabolism: 1, 1
- Nitrite metabolism: 1, 1
- Cholesterol metabolism: 1, 0
- Terpenoid backbone biosynthesis: 1, 1
- Fatty acid elongation: 1, 7
- Laminarine Metabolism: 1, 1
- Alternate Carbon: 1, 0
- Inositol Metabolism: 1, 1
- Nicotinate and nicotinamide metabolism: 1, 1
- Channel-type facilitator: 1, 1
- Photorespiration/Glyoxylate Degredation: 1, 1
- TCA cycle: 1, 3
- Glycolysis: 1, 0
- Phenylalanine metabolism: 1, 0
- NAD Metabolism: 1, 2
- Vitamins and Cofactor Biosynthesis: 1, 2
- Aromatic Compounds Degradation, Phenylacetyl CoA Catabolom: 1, 1
- Glycogen and sucrose metabolism: 1, 0
- Alanine, aspartate and glutamate metabolism: 1, 0
- Oxidoreduction of electron transfer metabolites: 1, 1
- FUM transport: 1, 1
- Thiamine metabolism: 1, 2
- Tryptophan metabolism: 1, 2
- Aminosugar metabolism: 1, 1

Biomass reaction Biomass reaction: 0.000223 10-Formyltetrahydrofolate + 0.513689 L-Alanine + 0.000223 S-Adenosyl-L-methionine + 0.295792 L-Arginine + 0.241055 L-Asparagine + 0.241055 L-Aspartate + 54.1248 ATP + 0.005205 Calcium + 0.005205 Chloride + 0.000576 Coenzyme A + 0.0001 Co2+ + 0.133508 CTP + 0.000709 Copper + 0.09158 L-Cysteine + 0.026166 DATP + 0.027017 DCTP + 0.027017 DGTP + 0.026166 DTTP + 0.000223 Flavin adenine dinucleotide oxidized + 0.006715 Fe2+ + 0.007808 Iron (Fe3+) + 0.26316 L-Glutamine + 0.26316 L-Glutamate + 0.612638 Glycine + 0.215096 GTP + 48.6015 H2O + 0.094738 L-Histidine + 0.290529 L-Isoleucine + 0.195193 Potassium + 0.450531 L-Leucine + 0.343161 L-Lysine + 0.153686 L-Methionine + 0.008675 Magnesium + 0.000223 5,10-Methylenetetrahydrofolate + 0.000691 Manganese + 0.0001 Menaquinol 8 + 0.001831 Nicotinamide adenine dinucleotide + 0.000447 Nicotinamide adenine dinucleotide phosphate + 0.185265 L-Phenylalanine + 0.221055 L-Proline + 0.000223 Pyridoxal 5'-phosphate + 0.000223 Riboflavin C17H20N4O6 + 0.215792 L-Serine + 0.004338 Sulfate + 0.000223 5,6,7,8-Tetrahydrofolate + 0.000223 Thiamine diphosphate + 0.253687 L-Threonine + 0.056843 L-Tryptophan + 0.137896 L-Tyrosine + 0.1 Undecaprenyl-diphospho-N-acetylmuramoyl-(N-acetylglucosamine)-L-ala-D-glu-meso-2,6-diaminopimeloyl-D-ala-D-ala + 0.144104 UTP + 0.423162 L-Valine + 0.000341 Zinc => 53.95 ADP + 53.95 H+ + 53.9457 Phosphate + 0.773903 Diphosphate